Fatty acid oxidation in Morganella morganii subsp. morganii KT
Subsystem of AGORA 1.03 Morganella morganii subsp. morganii KT, a genome-scale metabolic model of Morganella morganii subsp. morganii KT. It holds 10 reactions and 6 genes.

1. acetyl-CoA C-acyltransferase (butanoyl-CoA) (r) (ACACT2r), EC 2.3.1.16, 2.3.1.9
   Acetyl-CoA + Butanoyl-CoA ⇌ 3-Oxohexanoyl-CoA + CoA  (cytosol)
   Genes: (g.24411.CDS.198 or g.24411.CDS.3596) or (g.24411.CDS.3596 or g.24411.CDS.198)

2. acetyl-CoA C-acyltransferase (hexanoyl-CoA) (r) (ACACT3r), EC 2.3.1.9
   Acetyl-CoA + Hexanoyl-CoA (n-C6:0CoA) ⇌ 3-Oxooctanoyl-CoA + CoA  (cytosol)
   Genes: g.24411.CDS.198 or g.24411.CDS.3596

3. acetyl-CoA C-acyltransferase (octanoyl-CoA) (r) (ACACT4r), EC 2.3.1.16, 2.3.1.9
   Acetyl-CoA + Octanoyl-CoA (n-C8:0CoA) ⇌ 3-Oxodecanoyl-CoA + CoA  (cytosol)
   Genes: g.24411.CDS.3596 or g.24411.CDS.198

4. acetyl-CoA C-acyltransferase (decanoyl-CoA) (r) (ACACT5r), EC 2.3.1.9
   Acetyl-CoA + Decanoyl-CoA (n-C10:0CoA) ⇌ 3-Oxododecanoyl-CoA + CoA  (cytosol)
   Genes: g.24411.CDS.3596 or g.24411.CDS.198

5. acetyl-CoA C-acyltransferase (dodecanoyl-CoA) (r) (ACACT6r), EC 2.3.1.16, 2.3.1.9
   Acetyl-CoA + Dodecanoyl-CoA (n-C12:0CoA) ⇌ 3-Oxotetradecanoyl-CoA + CoA  (cytosol)
   Genes: g.24411.CDS.3596 or g.24411.CDS.198

6. acetyl-CoA C-acyltransferase (tetradecanoyl-CoA) (r) (ACACT7r), EC 2.3.1.155, 2.3.1.16, 2.3.1.9
   Acetyl-CoA + Tetradecanoyl-CoA (n-C14:0CoA) ⇌ 3-oxopalmitoyl-CoA(4-) + CoA  (cytosol)
   Genes: g.24411.CDS.198 or g.24411.CDS.3596

7. Acetyl Coenzyme A Carboxylase (ACCOAC), EC 6.4.1.2
   Acetyl-CoA + ATP + Bicarbonate → ADP + H+ + Malonyl-CoA + phosphate  (cytosol)
   Genes: 1124991.3.peg.816

8. Malonyl Coenzyme A-Acp Transacylase (MCOATA), EC 2.3.1.-, 2.3.1.0, 2.3.1.39
   acyl carrier protein + Malonyl-CoA ⇌ CoA + Malonyl-[acyl-carrier protein]  (cytosol)
   Genes: 1124991.3.peg.816

9. fatty-acyl-ACP hydrolase (FA80ACPHi), EC 3.1.2.21
   H2O + Octanoyl-ACP (n-C8:0ACP) → acyl carrier protein + H+ + octanoate (n-C8:0)  (cytosol)
   Genes: g.24411.CDS.1610

10. Acetyl Coenzyme A Acp Transacylase (ACOATA), EC 2.3.1.-, 2.3.1.179, 2.3.1.180
   acyl carrier protein + Acetyl-CoA ⇌ Acetyl-ACP + CoA  (cytosol)
   Genes: g.24411.CDS.2234 and g.24411.CDS.2581